Pathway: Homologous recombination - Synechococcus sp. SynAce01
KEGG pathway syny03440
Organism: Synechococcus sp. SynAce01 (Prokaryotes > Bacteria > Cyanobacteriota > Synechococcus)
Derived from the reference map by orthology, which does not show that the pathway is active here.
Class: Genetic Information Processing > Replication and repair

Homologous recombination (HR) is essential for the accurate repair of DNA double-strand breaks (DSBs), potentially lethal lesions. HR takes place in the late S-G2 phase of the cell cycle and involves the generation of a single-stranded region of DNA, followed by strand invasion, formation of a Holliday junction, DNA synthesis using the intact strand as a template, branch migration and resolution. It is investigated that RecA/Rad51 family proteins play a central role. The breast cancer susceptibility protein Brca2 and the RecQ helicase BLM (Bloom syndrome mutated) are tumor suppressors that maintain genome integrity, at least in part, through HR.

Genes:
- BM449_01855: single-stranded-DNA-specific exonuclease RecJ [K07462; EC 3.1.-.-]
- BM449_07070: single-stranded DNA-binding protein [K03111]
- BM449_08760: DNA replication protein RecF [K03629]
- BM449_09975: DNA repair protein RecO [K03584]
- BM449_02185: recombination protein RecR [K06187]
- BM449_08695: recombinase RecA [K03553]
- BM449_10680: Holliday junction DNA helicase RuvA [K03550]
- BM449_07780: Holliday junction DNA helicase RuvB [K03551; EC 5.6.2.4]
- BM449_03265: crossover junction endodeoxyribonuclease RuvC [K01159; EC 3.1.21.10]
- BM449_10960: ATP-dependent DNA helicase RecG [K03655; EC 5.6.2.4]
- BM449_10645: DNA polymerase III subunit alpha [K02337; EC 2.7.7.7]
- BM449_06660: DNA polymerase III subunit beta [K02338; EC 2.7.7.7]
- BM449_07355: DNA polymerase III, subunit gamma and tau [K02343; EC 2.7.7.7]
- BM449_07280: DNA polymerase III subunit delta [K02340; EC 2.7.7.7]
- BM449_04335: DNA polymerase III subunit delta' [K02341; EC 2.7.7.7]
- BM449_00345: hypothetical protein [K02342; EC 2.7.7.7]
- BM449_10540: DNA polymerase III subunit epsilon [K02342; EC 2.7.7.7]
- BM449_13580: primosomal protein N' [K04066; EC 5.6.2.4]
